Path2Models BMID000000140881: Dioxin degradation
Organism: Ilyobacter polytropus (strain DSM 2926 / CuHBu1)
2 reactions and 2 genes.
The model assigns no subsystems; reactions are grouped by the KEGG pathway of their KEGG reaction, so a group may be only a fragment of its pathway. Arrows are two-way because the pipeline did not curate directions.

1. acetaldehyde:NAD+ oxidoreductase (CoA-acetylating), EC 1.2.1.10
   H(+) + NADH(2-) + acetyl-CoA(4-) ⇌ CoA + acetaldehyde + NAD(+)  (intracellular)
   Genes: Ilyop_1230 or MetaCyc_GJ9I_2447_MONOMER

2. 4-Oxalocrotonate carboxy-lyase, EC 4.1.1.77
   H(+) + (3E)-2-oxohex-3-enedioate ⇌ CO(2) + 2-Hydroxy-2,4-pentadienoate  (intracellular)